One subsystem of Model Exported from COBRA Toolbox (emilpaulitz/PCM), a genome-scale metabolic model of an organism or community that the file does not name: 5926 reactions and 125 genes (part 84 of 225).

2663. photosystem II, EC 1.10.3.9
   2 H2O, water [chloroplast] + 4 H+, proton [chloroplast] + 4 Photon [chloroplast] + 2 Plastoquinone-9 [chloroplast] + 0.00847227 prot_G00024 [chloroplast] + 0.00585607 prot_G00137 [chloroplast] + 0.00852701 prot_G00232 [chloroplast] + 0.0043989 prot_G00284 [chloroplast] + 0.00411388 prot_G00503 [chloroplast] + 0.00354605 prot_G00579 [chloroplast] + 0.00334461 prot_G00816 [chloroplast] + 0.00747528 prot_G01199 [chloroplast] + 0.0106338 prot_G01365 [chloroplast] + 0.0033811 prot_G01568 [chloroplast] + 0.0170967 prot_G01601 [chloroplast] + 0.0266649 prot_G01698 [chloroplast] + 0.0118793 prot_G01726 [chloroplast] + 0.0144323 prot_P56761 [chloroplast] + 0.00342562 prot_P56779 [chloroplast] + 0.00150243 prot_P56781 [chloroplast] + 0.0025454 prot_P56782 [chloroplast] + 0.00239724 prot_P56790 [chloroplast] + 0.00163125 prot_P60129 [chloroplast] + 0.00139477 prot_P61839 [chloroplast] + 0.00161446 prot_P62095 [chloroplast] + 0.00152104 prot_P62100 [chloroplast] + 0.00138054 prot_P62109 [chloroplast] + 0.00172321 prot_P62113 [chloroplast] -> O2, oxygen [chloroplast] + 4 H+, proton [thylakoidLumen] + 2 Plastoquinol-9 [chloroplast]
   Genes: ATTanz_1_CG10040 and ATTanz_1_CG10540 and ATTanz_1_CG10940 and ATTanz_1_CG11030 and ATTanz_1_1G15490 and ATTanz_1_1G42390 and ATTanz_1_1G59910 and ATTanz_1_1G70640 and ATTanz_1_2G14190 and ATTanz_1_2G29960 and ATTanz_1_3G30260 and ATTanz_1_4G14150 and ATTanz_1_5G66040 and AtCg00070 and AtCg00080 and AtCg00220 and AtCg00270 and AtCg00300 and AtCg00550 and AtCg00560 and AtCg00570 and AtCg00580 and AtCg00690 and AtCg00700
   KEGG R09503; MetaNetX MNXR112923

2664. photosystem II, EC 1.10.3.9
   2 H2O, water [chloroplast] + 4 H+, proton [chloroplast] + 4 Photon [chloroplast] + 2 Plastoquinone-9 [chloroplast] + 0.00847227 prot_G00024 [chloroplast] + 0.00585607 prot_G00137 [chloroplast] + 0.00852701 prot_G00232 [chloroplast] + 0.0043989 prot_G00284 [chloroplast] + 0.00411388 prot_G00503 [chloroplast] + 0.00354605 prot_G00579 [chloroplast] + 0.00334461 prot_G00816 [chloroplast] + 0.00747528 prot_G01199 [chloroplast] + 0.0106338 prot_G01365 [chloroplast] + 0.0033811 prot_G01636 [chloroplast] + 0.0170967 prot_G01639 [chloroplast] + 0.0266649 prot_G01698 [chloroplast] + 0.0118793 prot_G01726 [chloroplast] + 0.0144323 prot_P56761 [chloroplast] + 0.00342562 prot_P56779 [chloroplast] + 0.00150243 prot_P56781 [chloroplast] + 0.0025454 prot_P56782 [chloroplast] + 0.00239724 prot_P56790 [chloroplast] + 0.00163125 prot_P60129 [chloroplast] + 0.00139477 prot_P61839 [chloroplast] + 0.00161446 prot_P62095 [chloroplast] + 0.00152104 prot_P62100 [chloroplast] + 0.00138054 prot_P62109 [chloroplast] + 0.00172321 prot_P62113 [chloroplast] -> O2, oxygen [chloroplast] + 4 H+, proton [thylakoidLumen] + 2 Plastoquinol-9 [chloroplast]
   Genes: ATTanz_1_CG10040 and ATTanz_1_CG10540 and ATTanz_1_CG10930 and ATTanz_1_CG11040 and ATTanz_1_1G15490 and ATTanz_1_1G42390 and ATTanz_1_1G59910 and ATTanz_1_1G70640 and ATTanz_1_2G14190 and ATTanz_1_2G29960 and ATTanz_1_3G30260 and ATTanz_1_4G14150 and ATTanz_1_5G66040 and AtCg00070 and AtCg00080 and AtCg00220 and AtCg00270 and AtCg00300 and AtCg00550 and AtCg00560 and AtCg00570 and AtCg00580 and AtCg00690 and AtCg00700
   KEGG R09503; MetaNetX MNXR112923

2665. photosystem II, EC 1.10.3.9
   2 H2O, water [chloroplast] + 4 H+, proton [chloroplast] + 4 Photon [chloroplast] + 2 Plastoquinone-9 [chloroplast] + 0.00847227 prot_G00024 [chloroplast] + 0.00585607 prot_G00137 [chloroplast] + 0.00852701 prot_G00232 [chloroplast] + 0.0043989 prot_G00284 [chloroplast] + 0.00411388 prot_G00503 [chloroplast] + 0.00354605 prot_G00579 [chloroplast] + 0.00334461 prot_G00816 [chloroplast] + 0.00747528 prot_G01199 [chloroplast] + 0.0106338 prot_G01365 [chloroplast] + 0.0118793 prot_G01575 [chloroplast] + 0.0162694 prot_G01576 [chloroplast] + 0.0266649 prot_G01698 [chloroplast] + 0.0033811 prot_G01740 [chloroplast] + 0.0144323 prot_P56761 [chloroplast] + 0.00342562 prot_P56779 [chloroplast] + 0.00150243 prot_P56781 [chloroplast] + 0.0025454 prot_P56782 [chloroplast] + 0.00239724 prot_P56790 [chloroplast] + 0.00163125 prot_P60129 [chloroplast] + 0.00139477 prot_P61839 [chloroplast] + 0.00161446 prot_P62095 [chloroplast] + 0.00152104 prot_P62100 [chloroplast] + 0.00138054 prot_P62109 [chloroplast] + 0.00172321 prot_P62113 [chloroplast] -> O2, oxygen [chloroplast] + 4 H+, proton [thylakoidLumen] + 2 Plastoquinol-9 [chloroplast]
   Genes: ATTanz_1_CG10110 and ATTanz_1_CG10540 and ATTanz_1_CG10730 and ATTanz_1_CG11160 and ATTanz_1_1G15490 and ATTanz_1_1G42390 and ATTanz_1_1G59910 and ATTanz_1_1G70640 and ATTanz_1_2G14190 and ATTanz_1_2G29960 and ATTanz_1_3G30260 and ATTanz_1_4G14150 and ATTanz_1_5G66040 and AtCg00070 and AtCg00080 and AtCg00220 and AtCg00270 and AtCg00300 and AtCg00550 and AtCg00560 and AtCg00570 and AtCg00580 and AtCg00690 and AtCg00700
   KEGG R09503; MetaNetX MNXR112923

2666. photosystem II, EC 1.10.3.9
   2 H2O, water [chloroplast] + 4 H+, proton [chloroplast] + 4 Photon [chloroplast] + 2 Plastoquinone-9 [chloroplast] + 0.00847227 prot_G00024 [chloroplast] + 0.00585607 prot_G00137 [chloroplast] + 0.00852701 prot_G00232 [chloroplast] + 0.0043989 prot_G00284 [chloroplast] + 0.00411388 prot_G00503 [chloroplast] + 0.00354605 prot_G00579 [chloroplast] + 0.00334461 prot_G00816 [chloroplast] + 0.00747528 prot_G01199 [chloroplast] + 0.0106338 prot_G01365 [chloroplast] + 0.0170967 prot_G01601 [chloroplast] + 0.0033811 prot_G01636 [chloroplast] + 0.0118793 prot_G01726 [chloroplast] + 0.014829 prot_G01779 [chloroplast] + 0.0144323 prot_P56761 [chloroplast] + 0.00342562 prot_P56779 [chloroplast] + 0.00150243 prot_P56781 [chloroplast] + 0.0025454 prot_P56782 [chloroplast] + 0.00239724 prot_P56790 [chloroplast] + 0.00163125 prot_P60129 [chloroplast] + 0.00139477 prot_P61839 [chloroplast] + 0.00161446 prot_P62095 [chloroplast] + 0.00152104 prot_P62100 [chloroplast] + 0.00138054 prot_P62109 [chloroplast] + 0.00172321 prot_P62113 [chloroplast] -> O2, oxygen [chloroplast] + 4 H+, proton [thylakoidLumen] + 2 Plastoquinol-9 [chloroplast]
   Genes: ATTanz_1_CG10040 and ATTanz_1_CG10430 and ATTanz_1_CG11030 and ATTanz_1_CG11040 and ATTanz_1_1G15490 and ATTanz_1_1G42390 and ATTanz_1_1G59910 and ATTanz_1_1G70640 and ATTanz_1_2G14190 and ATTanz_1_2G29960 and ATTanz_1_3G30260 and ATTanz_1_4G14150 and ATTanz_1_5G66040 and AtCg00070 and AtCg00080 and AtCg00220 and AtCg00270 and AtCg00300 and AtCg00550 and AtCg00560 and AtCg00570 and AtCg00580 and AtCg00690 and AtCg00700
   KEGG R09503; MetaNetX MNXR112923

2667. photosystem II, EC 1.10.3.9
   2 H2O, water [chloroplast] + 4 H+, proton [chloroplast] + 4 Photon [chloroplast] + 2 Plastoquinone-9 [chloroplast] + 0.00847227 prot_G00024 [chloroplast] + 0.00585607 prot_G00137 [chloroplast] + 0.00852701 prot_G00232 [chloroplast] + 0.0043989 prot_G00284 [chloroplast] + 0.00411388 prot_G00503 [chloroplast] + 0.00354605 prot_G00579 [chloroplast] + 0.00334461 prot_G00816 [chloroplast] + 0.00747528 prot_G01199 [chloroplast] + 0.0106338 prot_G01365 [chloroplast] + 0.0033811 prot_G01568 [chloroplast] + 0.0162694 prot_G01576 [chloroplast] + 0.0106965 prot_G01588 [chloroplast] + 0.0266649 prot_G01619 [chloroplast] + 0.0144323 prot_P56761 [chloroplast] + 0.00342562 prot_P56779 [chloroplast] + 0.00150243 prot_P56781 [chloroplast] + 0.0025454 prot_P56782 [chloroplast] + 0.00239724 prot_P56790 [chloroplast] + 0.00163125 prot_P60129 [chloroplast] + 0.00139477 prot_P61839 [chloroplast] + 0.00161446 prot_P62095 [chloroplast] + 0.00152104 prot_P62100 [chloroplast] + 0.00138054 prot_P62109 [chloroplast] + 0.00172321 prot_P62113 [chloroplast] -> O2, oxygen [chloroplast] + 4 H+, proton [thylakoidLumen] + 2 Plastoquinol-9 [chloroplast]
   Genes: ATTanz_1_CG10360 and ATTanz_1_CG10500 and ATTanz_1_CG10730 and ATTanz_1_CG10940 and ATTanz_1_1G15490 and ATTanz_1_1G42390 and ATTanz_1_1G59910 and ATTanz_1_1G70640 and ATTanz_1_2G14190 and ATTanz_1_2G29960 and ATTanz_1_3G30260 and ATTanz_1_4G14150 and ATTanz_1_5G66040 and AtCg00070 and AtCg00080 and AtCg00220 and AtCg00270 and AtCg00300 and AtCg00550 and AtCg00560 and AtCg00570 and AtCg00580 and AtCg00690 and AtCg00700
   KEGG R09503; MetaNetX MNXR112923

2668. photosystem II, EC 1.10.3.9
   2 H2O, water [chloroplast] + 4 H+, proton [chloroplast] + 4 Photon [chloroplast] + 2 Plastoquinone-9 [chloroplast] + 0.00847227 prot_G00024 [chloroplast] + 0.00585607 prot_G00137 [chloroplast] + 0.00852701 prot_G00232 [chloroplast] + 0.0043989 prot_G00284 [chloroplast] + 0.00411388 prot_G00503 [chloroplast] + 0.00354605 prot_G00579 [chloroplast] + 0.00334461 prot_G00816 [chloroplast] + 0.00721216 prot_G01079 [chloroplast] + 0.0106338 prot_G01365 [chloroplast] + 0.0033811 prot_G01664 [chloroplast] + 0.0266649 prot_G01696 [chloroplast] + 0.0170967 prot_G01731 [chloroplast] + 0.0118793 prot_G01761 [chloroplast] + 0.0144323 prot_P56761 [chloroplast] + 0.00342562 prot_P56779 [chloroplast] + 0.00150243 prot_P56781 [chloroplast] + 0.0025454 prot_P56782 [chloroplast] + 0.00239724 prot_P56790 [chloroplast] + 0.00163125 prot_P60129 [chloroplast] + 0.00139477 prot_P61839 [chloroplast] + 0.00161446 prot_P62095 [chloroplast] + 0.00152104 prot_P62100 [chloroplast] + 0.00138054 prot_P62109 [chloroplast] + 0.00172321 prot_P62113 [chloroplast] -> O2, oxygen [chloroplast] + 4 H+, proton [thylakoidLumen] + 2 Plastoquinol-9 [chloroplast]
   Genes: ATTanz_1_CG10590 and ATTanz_1_CG11260 and ATTanz_1_CG11450 and ATTanz_1_CG12230 and ATTanz_1_1G15490 and ATTanz_1_1G42390 and ATTanz_1_1G59910 and ATTanz_1_1G70640 and ATTanz_1_2G14190 and ATTanz_1_2G29960 and ATTanz_1_3G30260 and ATTanz_1_4G28350 and ATTanz_1_5G66040 and AtCg00070 and AtCg00080 and AtCg00220 and AtCg00270 and AtCg00300 and AtCg00550 and AtCg00560 and AtCg00570 and AtCg00580 and AtCg00690 and AtCg00700
   KEGG R09503; MetaNetX MNXR112923

2669. photosystem II, EC 1.10.3.9
   2 H2O, water [chloroplast] + 4 H+, proton [chloroplast] + 4 Photon [chloroplast] + 2 Plastoquinone-9 [chloroplast] + 0.00847227 prot_G00024 [chloroplast] + 0.00585607 prot_G00137 [chloroplast] + 0.00852701 prot_G00232 [chloroplast] + 0.0043989 prot_G00284 [chloroplast] + 0.00411388 prot_G00503 [chloroplast] + 0.00354605 prot_G00579 [chloroplast] + 0.00334461 prot_G00816 [chloroplast] + 0.00721216 prot_G01079 [chloroplast] + 0.0106338 prot_G01365 [chloroplast] + 0.0118793 prot_G01589 [chloroplast] + 0.0266649 prot_G01696 [chloroplast] + 0.0033811 prot_G01722 [chloroplast] + 0.0167511 prot_G01767 [chloroplast] + 0.0144323 prot_P56761 [chloroplast] + 0.00342562 prot_P56779 [chloroplast] + 0.00150243 prot_P56781 [chloroplast] + 0.0025454 prot_P56782 [chloroplast] + 0.00239724 prot_P56790 [chloroplast] + 0.00163125 prot_P60129 [chloroplast] + 0.00139477 prot_P61839 [chloroplast] + 0.00161446 prot_P62095 [chloroplast] + 0.00152104 prot_P62100 [chloroplast] + 0.00138054 prot_P62109 [chloroplast] + 0.00172321 prot_P62113 [chloroplast] -> O2, oxygen [chloroplast] + 4 H+, proton [thylakoidLumen] + 2 Plastoquinol-9 [chloroplast]
   Genes: ATTanz_1_CG10300 and ATTanz_1_CG10590 and ATTanz_1_CG11350 and ATTanz_1_CG11460 and ATTanz_1_1G15490 and ATTanz_1_1G42390 and ATTanz_1_1G59910 and ATTanz_1_1G70640 and ATTanz_1_2G14190 and ATTanz_1_2G29960 and ATTanz_1_3G30260 and ATTanz_1_4G28350 and ATTanz_1_5G66040 and AtCg00070 and AtCg00080 and AtCg00220 and AtCg00270 and AtCg00300 and AtCg00550 and AtCg00560 and AtCg00570 and AtCg00580 and AtCg00690 and AtCg00700
   KEGG R09503; MetaNetX MNXR112923

2670. photosystem II, EC 1.10.3.9
   2 H2O, water [chloroplast] + 4 H+, proton [chloroplast] + 4 Photon [chloroplast] + 2 Plastoquinone-9 [chloroplast] + 0.00847227 prot_G00024 [chloroplast] + 0.00585607 prot_G00137 [chloroplast] + 0.00852701 prot_G00232 [chloroplast] + 0.0043989 prot_G00284 [chloroplast] + 0.00411388 prot_G00503 [chloroplast] + 0.00354605 prot_G00579 [chloroplast] + 0.00334461 prot_G00816 [chloroplast] + 0.00747528 prot_G01199 [chloroplast] + 0.0106338 prot_G01365 [chloroplast] + 0.0118793 prot_G01575 [chloroplast] + 0.0162694 prot_G01576 [chloroplast] + 0.0033811 prot_G01664 [chloroplast] + 0.014829 prot_G01779 [chloroplast] + 0.0144323 prot_P56761 [chloroplast] + 0.00342562 prot_P56779 [chloroplast] + 0.00150243 prot_P56781 [chloroplast] + 0.0025454 prot_P56782 [chloroplast] + 0.00239724 prot_P56790 [chloroplast] + 0.00163125 prot_P60129 [chloroplast] + 0.00139477 prot_P61839 [chloroplast] + 0.00161446 prot_P62095 [chloroplast] + 0.00152104 prot_P62100 [chloroplast] + 0.00138054 prot_P62109 [chloroplast] + 0.00172321 prot_P62113 [chloroplast] -> O2, oxygen [chloroplast] + 4 H+, proton [thylakoidLumen] + 2 Plastoquinol-9 [chloroplast]
   Genes: ATTanz_1_CG10110 and ATTanz_1_CG10430 and ATTanz_1_CG10730 and ATTanz_1_CG11260 and ATTanz_1_1G15490 and ATTanz_1_1G42390 and ATTanz_1_1G59910 and ATTanz_1_1G70640 and ATTanz_1_2G14190 and ATTanz_1_2G29960 and ATTanz_1_3G30260 and ATTanz_1_4G14150 and ATTanz_1_5G66040 and AtCg00070 and AtCg00080 and AtCg00220 and AtCg00270 and AtCg00300 and AtCg00550 and AtCg00560 and AtCg00570 and AtCg00580 and AtCg00690 and AtCg00700
   KEGG R09503; MetaNetX MNXR112923

2671. photosystem II, EC 1.10.3.9
   2 H2O, water [chloroplast] + 4 H+, proton [chloroplast] + 4 Photon [chloroplast] + 2 Plastoquinone-9 [chloroplast] + 0.00847227 prot_G00024 [chloroplast] + 0.00585607 prot_G00137 [chloroplast] + 0.00852701 prot_G00232 [chloroplast] + 0.0043989 prot_G00284 [chloroplast] + 0.00411388 prot_G00503 [chloroplast] + 0.00354605 prot_G00579 [chloroplast] + 0.00334461 prot_G00816 [chloroplast] + 0.00747528 prot_G01199 [chloroplast] + 0.0106338 prot_G01365 [chloroplast] + 0.0162694 prot_G01576 [chloroplast] + 0.0266649 prot_G01619 [chloroplast] + 0.0033811 prot_G01664 [chloroplast] + 0.0118793 prot_G01726 [chloroplast] + 0.0144323 prot_P56761 [chloroplast] + 0.00342562 prot_P56779 [chloroplast] + 0.00150243 prot_P56781 [chloroplast] + 0.0025454 prot_P56782 [chloroplast] + 0.00239724 prot_P56790 [chloroplast] + 0.00163125 prot_P60129 [chloroplast] + 0.00139477 prot_P61839 [chloroplast] + 0.00161446 prot_P62095 [chloroplast] + 0.00152104 prot_P62100 [chloroplast] + 0.00138054 prot_P62109 [chloroplast] + 0.00172321 prot_P62113 [chloroplast] -> O2, oxygen [chloroplast] + 4 H+, proton [thylakoidLumen] + 2 Plastoquinol-9 [chloroplast]
   Genes: ATTanz_1_CG10040 and ATTanz_1_CG10500 and ATTanz_1_CG10730 and ATTanz_1_CG11260 and ATTanz_1_1G15490 and ATTanz_1_1G42390 and ATTanz_1_1G59910 and ATTanz_1_1G70640 and ATTanz_1_2G14190 and ATTanz_1_2G29960 and ATTanz_1_3G30260 and ATTanz_1_4G14150 and ATTanz_1_5G66040 and AtCg00070 and AtCg00080 and AtCg00220 and AtCg00270 and AtCg00300 and AtCg00550 and AtCg00560 and AtCg00570 and AtCg00580 and AtCg00690 and AtCg00700
   KEGG R09503; MetaNetX MNXR112923

2672. photosystem II, EC 1.10.3.9
   2 H2O, water [chloroplast] + 4 H+, proton [chloroplast] + 4 Photon [chloroplast] + 2 Plastoquinone-9 [chloroplast] + 0.00847227 prot_G00024 [chloroplast] + 0.00585607 prot_G00137 [chloroplast] + 0.00852701 prot_G00232 [chloroplast] + 0.0043989 prot_G00284 [chloroplast] + 0.00411388 prot_G00503 [chloroplast] + 0.00354605 prot_G00579 [chloroplast] + 0.00334461 prot_G00816 [chloroplast] + 0.00747528 prot_G01199 [chloroplast] + 0.0106338 prot_G01365 [chloroplast] + 0.0033811 prot_G01568 [chloroplast] + 0.0118793 prot_G01575 [chloroplast] + 0.0170967 prot_G01639 [chloroplast] + 0.0266649 prot_G01698 [chloroplast] + 0.0144323 prot_P56761 [chloroplast] + 0.00342562 prot_P56779 [chloroplast] + 0.00150243 prot_P56781 [chloroplast] + 0.0025454 prot_P56782 [chloroplast] + 0.00239724 prot_P56790 [chloroplast] + 0.00163125 prot_P60129 [chloroplast] + 0.00139477 prot_P61839 [chloroplast] + 0.00161446 prot_P62095 [chloroplast] + 0.00152104 prot_P62100 [chloroplast] + 0.00138054 prot_P62109 [chloroplast] + 0.00172321 prot_P62113 [chloroplast] -> O2, oxygen [chloroplast] + 4 H+, proton [thylakoidLumen] + 2 Plastoquinol-9 [chloroplast]
   Genes: ATTanz_1_CG10110 and ATTanz_1_CG10540 and ATTanz_1_CG10930 and ATTanz_1_CG10940 and ATTanz_1_1G15490 and ATTanz_1_1G42390 and ATTanz_1_1G59910 and ATTanz_1_1G70640 and ATTanz_1_2G14190 and ATTanz_1_2G29960 and ATTanz_1_3G30260 and ATTanz_1_4G14150 and ATTanz_1_5G66040 and AtCg00070 and AtCg00080 and AtCg00220 and AtCg00270 and AtCg00300 and AtCg00550 and AtCg00560 and AtCg00570 and AtCg00580 and AtCg00690 and AtCg00700
   KEGG R09503; MetaNetX MNXR112923

2673. photosystem II, EC 1.10.3.9
   2 H2O, water [chloroplast] + 4 H+, proton [chloroplast] + 4 Photon [chloroplast] + 2 Plastoquinone-9 [chloroplast] + 0.00847227 prot_G00024 [chloroplast] + 0.00585607 prot_G00137 [chloroplast] + 0.00852701 prot_G00232 [chloroplast] + 0.0043989 prot_G00284 [chloroplast] + 0.00411388 prot_G00503 [chloroplast] + 0.00354605 prot_G00579 [chloroplast] + 0.00334461 prot_G00816 [chloroplast] + 0.00747528 prot_G01199 [chloroplast] + 0.0106338 prot_G01365 [chloroplast] + 0.0162694 prot_G01576 [chloroplast] + 0.0266649 prot_G01696 [chloroplast] + 0.0118793 prot_G01726 [chloroplast] + 0.0033811 prot_G01740 [chloroplast] + 0.0144323 prot_P56761 [chloroplast] + 0.00342562 prot_P56779 [chloroplast] + 0.00150243 prot_P56781 [chloroplast] + 0.0025454 prot_P56782 [chloroplast] + 0.00239724 prot_P56790 [chloroplast] + 0.00163125 prot_P60129 [chloroplast] + 0.00139477 prot_P61839 [chloroplast] + 0.00161446 prot_P62095 [chloroplast] + 0.00152104 prot_P62100 [chloroplast] + 0.00138054 prot_P62109 [chloroplast] + 0.00172321 prot_P62113 [chloroplast] -> O2, oxygen [chloroplast] + 4 H+, proton [thylakoidLumen] + 2 Plastoquinol-9 [chloroplast]
   Genes: ATTanz_1_CG10040 and ATTanz_1_CG10590 and ATTanz_1_CG10730 and ATTanz_1_CG11160 and ATTanz_1_1G15490 and ATTanz_1_1G42390 and ATTanz_1_1G59910 and ATTanz_1_1G70640 and ATTanz_1_2G14190 and ATTanz_1_2G29960 and ATTanz_1_3G30260 and ATTanz_1_4G14150 and ATTanz_1_5G66040 and AtCg00070 and AtCg00080 and AtCg00220 and AtCg00270 and AtCg00300 and AtCg00550 and AtCg00560 and AtCg00570 and AtCg00580 and AtCg00690 and AtCg00700
   KEGG R09503; MetaNetX MNXR112923

2674. photosystem II, EC 1.10.3.9
   2 H2O, water [chloroplast] + 4 H+, proton [chloroplast] + 4 Photon [chloroplast] + 2 Plastoquinone-9 [chloroplast] + 0.00847227 prot_G00024 [chloroplast] + 0.00585607 prot_G00137 [chloroplast] + 0.00852701 prot_G00232 [chloroplast] + 0.0043989 prot_G00284 [chloroplast] + 0.00411388 prot_G00503 [chloroplast] + 0.00354605 prot_G00579 [chloroplast] + 0.00334461 prot_G00816 [chloroplast] + 0.00747528 prot_G01199 [chloroplast] + 0.0106338 prot_G01365 [chloroplast] + 0.0033811 prot_G01568 [chloroplast] + 0.0162694 prot_G01576 [chloroplast] + 0.0118793 prot_G01589 [chloroplast] + 0.0266649 prot_G01698 [chloroplast] + 0.0144323 prot_P56761 [chloroplast] + 0.00342562 prot_P56779 [chloroplast] + 0.00150243 prot_P56781 [chloroplast] + 0.0025454 prot_P56782 [chloroplast] + 0.00239724 prot_P56790 [chloroplast] + 0.00163125 prot_P60129 [chloroplast] + 0.00139477 prot_P61839 [chloroplast] + 0.00161446 prot_P62095 [chloroplast] + 0.00152104 prot_P62100 [chloroplast] + 0.00138054 prot_P62109 [chloroplast] + 0.00172321 prot_P62113 [chloroplast] -> O2, oxygen [chloroplast] + 4 H+, proton [thylakoidLumen] + 2 Plastoquinol-9 [chloroplast]
   Genes: ATTanz_1_CG10300 and ATTanz_1_CG10540 and ATTanz_1_CG10730 and ATTanz_1_CG10940 and ATTanz_1_1G15490 and ATTanz_1_1G42390 and ATTanz_1_1G59910 and ATTanz_1_1G70640 and ATTanz_1_2G14190 and ATTanz_1_2G29960 and ATTanz_1_3G30260 and ATTanz_1_4G14150 and ATTanz_1_5G66040 and AtCg00070 and AtCg00080 and AtCg00220 and AtCg00270 and AtCg00300 and AtCg00550 and AtCg00560 and AtCg00570 and AtCg00580 and AtCg00690 and AtCg00700
   KEGG R09503; MetaNetX MNXR112923

2675. photosystem II, EC 1.10.3.9
   2 H2O, water [chloroplast] + 4 H+, proton [chloroplast] + 4 Photon [chloroplast] + 2 Plastoquinone-9 [chloroplast] + 0.00847227 prot_G00024 [chloroplast] + 0.00585607 prot_G00137 [chloroplast] + 0.00852701 prot_G00232 [chloroplast] + 0.0043989 prot_G00284 [chloroplast] + 0.00411388 prot_G00503 [chloroplast] + 0.00354605 prot_G00579 [chloroplast] + 0.00334461 prot_G00816 [chloroplast] + 0.00747528 prot_G01199 [chloroplast] + 0.0106338 prot_G01365 [chloroplast] + 0.0162694 prot_G01576 [chloroplast] + 0.0118793 prot_G01706 [chloroplast] + 0.0033811 prot_G01740 [chloroplast] + 0.014829 prot_G01779 [chloroplast] + 0.0144323 prot_P56761 [chloroplast] + 0.00342562 prot_P56779 [chloroplast] + 0.00150243 prot_P56781 [chloroplast] + 0.0025454 prot_P56782 [chloroplast] + 0.00239724 prot_P56790 [chloroplast] + 0.00163125 prot_P60129 [chloroplast] + 0.00139477 prot_P61839 [chloroplast] + 0.00161446 prot_P62095 [chloroplast] + 0.00152104 prot_P62100 [chloroplast] + 0.00138054 prot_P62109 [chloroplast] + 0.00172321 prot_P62113 [chloroplast] -> O2, oxygen [chloroplast] + 4 H+, proton [thylakoidLumen] + 2 Plastoquinol-9 [chloroplast]
   Genes: ATTanz_1_CG10190 and ATTanz_1_CG10430 and ATTanz_1_CG10730 and ATTanz_1_CG11160 and ATTanz_1_1G15490 and ATTanz_1_1G42390 and ATTanz_1_1G59910 and ATTanz_1_1G70640 and ATTanz_1_2G14190 and ATTanz_1_2G29960 and ATTanz_1_3G30260 and ATTanz_1_4G14150 and ATTanz_1_5G66040 and AtCg00070 and AtCg00080 and AtCg00220 and AtCg00270 and AtCg00300 and AtCg00550 and AtCg00560 and AtCg00570 and AtCg00580 and AtCg00690 and AtCg00700
   KEGG R09503; MetaNetX MNXR112923

2676. photosystem II, EC 1.10.3.9
   2 H2O, water [chloroplast] + 4 H+, proton [chloroplast] + 4 Photon [chloroplast] + 2 Plastoquinone-9 [chloroplast] + 0.00847227 prot_G00024 [chloroplast] + 0.00585607 prot_G00137 [chloroplast] + 0.00852701 prot_G00232 [chloroplast] + 0.0043989 prot_G00284 [chloroplast] + 0.00411388 prot_G00503 [chloroplast] + 0.00354605 prot_G00579 [chloroplast] + 0.00334461 prot_G00816 [chloroplast] + 0.00747528 prot_G01199 [chloroplast] + 0.0106338 prot_G01365 [chloroplast] + 0.0033811 prot_G01568 [chloroplast] + 0.0118793 prot_G01575 [chloroplast] + 0.0170967 prot_G01601 [chloroplast] + 0.014829 prot_G01779 [chloroplast] + 0.0144323 prot_P56761 [chloroplast] + 0.00342562 prot_P56779 [chloroplast] + 0.00150243 prot_P56781 [chloroplast] + 0.0025454 prot_P56782 [chloroplast] + 0.00239724 prot_P56790 [chloroplast] + 0.00163125 prot_P60129 [chloroplast] + 0.00139477 prot_P61839 [chloroplast] + 0.00161446 prot_P62095 [chloroplast] + 0.00152104 prot_P62100 [chloroplast] + 0.00138054 prot_P62109 [chloroplast] + 0.00172321 prot_P62113 [chloroplast] -> O2, oxygen [chloroplast] + 4 H+, proton [thylakoidLumen] + 2 Plastoquinol-9 [chloroplast]
   Genes: ATTanz_1_CG10110 and ATTanz_1_CG10430 and ATTanz_1_CG10940 and ATTanz_1_CG11030 and ATTanz_1_1G15490 and ATTanz_1_1G42390 and ATTanz_1_1G59910 and ATTanz_1_1G70640 and ATTanz_1_2G14190 and ATTanz_1_2G29960 and ATTanz_1_3G30260 and ATTanz_1_4G14150 and ATTanz_1_5G66040 and AtCg00070 and AtCg00080 and AtCg00220 and AtCg00270 and AtCg00300 and AtCg00550 and AtCg00560 and AtCg00570 and AtCg00580 and AtCg00690 and AtCg00700
   KEGG R09503; MetaNetX MNXR112923

2677. photosystem II, EC 1.10.3.9
   2 H2O, water [chloroplast] + 4 H+, proton [chloroplast] + 4 Photon [chloroplast] + 2 Plastoquinone-9 [chloroplast] + 0.00847227 prot_G00024 [chloroplast] + 0.00585607 prot_G00137 [chloroplast] + 0.00852701 prot_G00232 [chloroplast] + 0.0043989 prot_G00284 [chloroplast] + 0.00411388 prot_G00503 [chloroplast] + 0.00354605 prot_G00579 [chloroplast] + 0.00334461 prot_G00816 [chloroplast] + 0.00747528 prot_G01199 [chloroplast] + 0.0106338 prot_G01365 [chloroplast] + 0.0118793 prot_G01575 [chloroplast] + 0.0033811 prot_G01636 [chloroplast] + 0.0170967 prot_G01639 [chloroplast] + 0.014829 prot_G01779 [chloroplast] + 0.0144323 prot_P56761 [chloroplast] + 0.00342562 prot_P56779 [chloroplast] + 0.00150243 prot_P56781 [chloroplast] + 0.0025454 prot_P56782 [chloroplast] + 0.00239724 prot_P56790 [chloroplast] + 0.00163125 prot_P60129 [chloroplast] + 0.00139477 prot_P61839 [chloroplast] + 0.00161446 prot_P62095 [chloroplast] + 0.00152104 prot_P62100 [chloroplast] + 0.00138054 prot_P62109 [chloroplast] + 0.00172321 prot_P62113 [chloroplast] -> O2, oxygen [chloroplast] + 4 H+, proton [thylakoidLumen] + 2 Plastoquinol-9 [chloroplast]
   Genes: ATTanz_1_CG10110 and ATTanz_1_CG10430 and ATTanz_1_CG10930 and ATTanz_1_CG11040 and ATTanz_1_1G15490 and ATTanz_1_1G42390 and ATTanz_1_1G59910 and ATTanz_1_1G70640 and ATTanz_1_2G14190 and ATTanz_1_2G29960 and ATTanz_1_3G30260 and ATTanz_1_4G14150 and ATTanz_1_5G66040 and AtCg00070 and AtCg00080 and AtCg00220 and AtCg00270 and AtCg00300 and AtCg00550 and AtCg00560 and AtCg00570 and AtCg00580 and AtCg00690 and AtCg00700
   KEGG R09503; MetaNetX MNXR112923

2678. photosystem II, EC 1.10.3.9
   2 H2O, water [chloroplast] + 4 H+, proton [chloroplast] + 4 Photon [chloroplast] + 2 Plastoquinone-9 [chloroplast] + 0.00847227 prot_G00024 [chloroplast] + 0.00585607 prot_G00137 [chloroplast] + 0.00852701 prot_G00232 [chloroplast] + 0.0043989 prot_G00284 [chloroplast] + 0.00411388 prot_G00503 [chloroplast] + 0.00354605 prot_G00579 [chloroplast] + 0.00334461 prot_G00816 [chloroplast] + 0.00747528 prot_G01199 [chloroplast] + 0.0106338 prot_G01365 [chloroplast] + 0.0033811 prot_G01568 [chloroplast] + 0.0170967 prot_G01601 [chloroplast] + 0.0266649 prot_G01619 [chloroplast] + 0.0118793 prot_G01726 [chloroplast] + 0.0144323 prot_P56761 [chloroplast] + 0.00342562 prot_P56779 [chloroplast] + 0.00150243 prot_P56781 [chloroplast] + 0.0025454 prot_P56782 [chloroplast] + 0.00239724 prot_P56790 [chloroplast] + 0.00163125 prot_P60129 [chloroplast] + 0.00139477 prot_P61839 [chloroplast] + 0.00161446 prot_P62095 [chloroplast] + 0.00152104 prot_P62100 [chloroplast] + 0.00138054 prot_P62109 [chloroplast] + 0.00172321 prot_P62113 [chloroplast] -> O2, oxygen [chloroplast] + 4 H+, proton [thylakoidLumen] + 2 Plastoquinol-9 [chloroplast]
   Genes: ATTanz_1_CG10040 and ATTanz_1_CG10500 and ATTanz_1_CG10940 and ATTanz_1_CG11030 and ATTanz_1_1G15490 and ATTanz_1_1G42390 and ATTanz_1_1G59910 and ATTanz_1_1G70640 and ATTanz_1_2G14190 and ATTanz_1_2G29960 and ATTanz_1_3G30260 and ATTanz_1_4G14150 and ATTanz_1_5G66040 and AtCg00070 and AtCg00080 and AtCg00220 and AtCg00270 and AtCg00300 and AtCg00550 and AtCg00560 and AtCg00570 and AtCg00580 and AtCg00690 and AtCg00700
   KEGG R09503; MetaNetX MNXR112923

2679. photosystem II, EC 1.10.3.9
   2 H2O, water [chloroplast] + 4 H+, proton [chloroplast] + 4 Photon [chloroplast] + 2 Plastoquinone-9 [chloroplast] + 0.00847227 prot_G00024 [chloroplast] + 0.00585607 prot_G00137 [chloroplast] + 0.00852701 prot_G00232 [chloroplast] + 0.0043989 prot_G00284 [chloroplast] + 0.00411388 prot_G00503 [chloroplast] + 0.00354605 prot_G00579 [chloroplast] + 0.00334461 prot_G00816 [chloroplast] + 0.00747528 prot_G01199 [chloroplast] + 0.0106338 prot_G01365 [chloroplast] + 0.0266649 prot_G01619 [chloroplast] + 0.0033811 prot_G01636 [chloroplast] + 0.0170967 prot_G01639 [chloroplast] + 0.0118793 prot_G01726 [chloroplast] + 0.0144323 prot_P56761 [chloroplast] + 0.00342562 prot_P56779 [chloroplast] + 0.00150243 prot_P56781 [chloroplast] + 0.0025454 prot_P56782 [chloroplast] + 0.00239724 prot_P56790 [chloroplast] + 0.00163125 prot_P60129 [chloroplast] + 0.00139477 prot_P61839 [chloroplast] + 0.00161446 prot_P62095 [chloroplast] + 0.00152104 prot_P62100 [chloroplast] + 0.00138054 prot_P62109 [chloroplast] + 0.00172321 prot_P62113 [chloroplast] -> O2, oxygen [chloroplast] + 4 H+, proton [thylakoidLumen] + 2 Plastoquinol-9 [chloroplast]
   Genes: ATTanz_1_CG10040 and ATTanz_1_CG10500 and ATTanz_1_CG10930 and ATTanz_1_CG11040 and ATTanz_1_1G15490 and ATTanz_1_1G42390 and ATTanz_1_1G59910 and ATTanz_1_1G70640 and ATTanz_1_2G14190 and ATTanz_1_2G29960 and ATTanz_1_3G30260 and ATTanz_1_4G14150 and ATTanz_1_5G66040 and AtCg00070 and AtCg00080 and AtCg00220 and AtCg00270 and AtCg00300 and AtCg00550 and AtCg00560 and AtCg00570 and AtCg00580 and AtCg00690 and AtCg00700
   KEGG R09503; MetaNetX MNXR112923

2680. photosystem II, EC 1.10.3.9
   2 H2O, water [chloroplast] + 4 H+, proton [chloroplast] + 4 Photon [chloroplast] + 2 Plastoquinone-9 [chloroplast] + 0.00847227 prot_G00024 [chloroplast] + 0.00585607 prot_G00137 [chloroplast] + 0.00852701 prot_G00232 [chloroplast] + 0.0043989 prot_G00284 [chloroplast] + 0.00411388 prot_G00503 [chloroplast] + 0.00354605 prot_G00579 [chloroplast] + 0.00334461 prot_G00816 [chloroplast] + 0.00721216 prot_G01079 [chloroplast] + 0.0106338 prot_G01365 [chloroplast] + 0.0033811 prot_G01684 [chloroplast] + 0.0266649 prot_G01696 [chloroplast] + 0.0118793 prot_G01706 [chloroplast] + 0.0167511 prot_G01767 [chloroplast] + 0.0144323 prot_P56761 [chloroplast] + 0.00342562 prot_P56779 [chloroplast] + 0.00150243 prot_P56781 [chloroplast] + 0.0025454 prot_P56782 [chloroplast] + 0.00239724 prot_P56790 [chloroplast] + 0.00163125 prot_P60129 [chloroplast] + 0.00139477 prot_P61839 [chloroplast] + 0.00161446 prot_P62095 [chloroplast] + 0.00152104 prot_P62100 [chloroplast] + 0.00138054 prot_P62109 [chloroplast] + 0.00172321 prot_P62113 [chloroplast] -> O2, oxygen [chloroplast] + 4 H+, proton [thylakoidLumen] + 2 Plastoquinol-9 [chloroplast]
   Genes: ATTanz_1_CG10190 and ATTanz_1_CG10590 and ATTanz_1_CG11350 and ATTanz_1_CG11570 and ATTanz_1_1G15490 and ATTanz_1_1G42390 and ATTanz_1_1G59910 and ATTanz_1_1G70640 and ATTanz_1_2G14190 and ATTanz_1_2G29960 and ATTanz_1_3G30260 and ATTanz_1_4G28350 and ATTanz_1_5G66040 and AtCg00070 and AtCg00080 and AtCg00220 and AtCg00270 and AtCg00300 and AtCg00550 and AtCg00560 and AtCg00570 and AtCg00580 and AtCg00690 and AtCg00700
   KEGG R09503; MetaNetX MNXR112923

2681. photosystem II, EC 1.10.3.9
   2 H2O, water [chloroplast] + 4 H+, proton [chloroplast] + 4 Photon [chloroplast] + 2 Plastoquinone-9 [chloroplast] + 0.00847227 prot_G00024 [chloroplast] + 0.00585607 prot_G00137 [chloroplast] + 0.00852701 prot_G00232 [chloroplast] + 0.0043989 prot_G00284 [chloroplast] + 0.00411388 prot_G00503 [chloroplast] + 0.00354605 prot_G00579 [chloroplast] + 0.00334461 prot_G00816 [chloroplast] + 0.00747528 prot_G01199 [chloroplast] + 0.0106338 prot_G01365 [chloroplast] + 0.0162694 prot_G01576 [chloroplast] + 0.0118793 prot_G01589 [chloroplast] + 0.0033811 prot_G01636 [chloroplast] + 0.014829 prot_G01779 [chloroplast] + 0.0144323 prot_P56761 [chloroplast] + 0.00342562 prot_P56779 [chloroplast] + 0.00150243 prot_P56781 [chloroplast] + 0.0025454 prot_P56782 [chloroplast] + 0.00239724 prot_P56790 [chloroplast] + 0.00163125 prot_P60129 [chloroplast] + 0.00139477 prot_P61839 [chloroplast] + 0.00161446 prot_P62095 [chloroplast] + 0.00152104 prot_P62100 [chloroplast] + 0.00138054 prot_P62109 [chloroplast] + 0.00172321 prot_P62113 [chloroplast] -> O2, oxygen [chloroplast] + 4 H+, proton [thylakoidLumen] + 2 Plastoquinol-9 [chloroplast]
   Genes: ATTanz_1_CG10300 and ATTanz_1_CG10430 and ATTanz_1_CG10730 and ATTanz_1_CG11040 and ATTanz_1_1G15490 and ATTanz_1_1G42390 and ATTanz_1_1G59910 and ATTanz_1_1G70640 and ATTanz_1_2G14190 and ATTanz_1_2G29960 and ATTanz_1_3G30260 and ATTanz_1_4G14150 and ATTanz_1_5G66040 and AtCg00070 and AtCg00080 and AtCg00220 and AtCg00270 and AtCg00300 and AtCg00550 and AtCg00560 and AtCg00570 and AtCg00580 and AtCg00690 and AtCg00700
   KEGG R09503; MetaNetX MNXR112923

2682. photosystem II, EC 1.10.3.9
   2 H2O, water [chloroplast] + 4 H+, proton [chloroplast] + 4 Photon [chloroplast] + 2 Plastoquinone-9 [chloroplast] + 0.00847227 prot_G00024 [chloroplast] + 0.00585607 prot_G00137 [chloroplast] + 0.00852701 prot_G00232 [chloroplast] + 0.0043989 prot_G00284 [chloroplast] + 0.00411388 prot_G00503 [chloroplast] + 0.00354605 prot_G00579 [chloroplast] + 0.00334461 prot_G00816 [chloroplast] + 0.00747528 prot_G01199 [chloroplast] + 0.0106338 prot_G01365 [chloroplast] + 0.0162694 prot_G01576 [chloroplast] + 0.0033811 prot_G01636 [chloroplast] + 0.0266649 prot_G01698 [chloroplast] + 0.0118793 prot_G01706 [chloroplast] + 0.0144323 prot_P56761 [chloroplast] + 0.00342562 prot_P56779 [chloroplast] + 0.00150243 prot_P56781 [chloroplast] + 0.0025454 prot_P56782 [chloroplast] + 0.00239724 prot_P56790 [chloroplast] + 0.00163125 prot_P60129 [chloroplast] + 0.00139477 prot_P61839 [chloroplast] + 0.00161446 prot_P62095 [chloroplast] + 0.00152104 prot_P62100 [chloroplast] + 0.00138054 prot_P62109 [chloroplast] + 0.00172321 prot_P62113 [chloroplast] -> O2, oxygen [chloroplast] + 4 H+, proton [thylakoidLumen] + 2 Plastoquinol-9 [chloroplast]
   Genes: ATTanz_1_CG10190 and ATTanz_1_CG10540 and ATTanz_1_CG10730 and ATTanz_1_CG11040 and ATTanz_1_1G15490 and ATTanz_1_1G42390 and ATTanz_1_1G59910 and ATTanz_1_1G70640 and ATTanz_1_2G14190 and ATTanz_1_2G29960 and ATTanz_1_3G30260 and ATTanz_1_4G14150 and ATTanz_1_5G66040 and AtCg00070 and AtCg00080 and AtCg00220 and AtCg00270 and AtCg00300 and AtCg00550 and AtCg00560 and AtCg00570 and AtCg00580 and AtCg00690 and AtCg00700
   KEGG R09503; MetaNetX MNXR112923

2683. photosystem II, EC 1.10.3.9
   2 H2O, water [chloroplast] + 4 H+, proton [chloroplast] + 4 Photon [chloroplast] + 2 Plastoquinone-9 [chloroplast] + 0.00847227 prot_G00024 [chloroplast] + 0.00585607 prot_G00137 [chloroplast] + 0.00852701 prot_G00232 [chloroplast] + 0.0043989 prot_G00284 [chloroplast] + 0.00411388 prot_G00503 [chloroplast] + 0.00354605 prot_G00579 [chloroplast] + 0.00334461 prot_G00816 [chloroplast] + 0.00747528 prot_G01199 [chloroplast] + 0.0106338 prot_G01365 [chloroplast] + 0.0118793 prot_G01575 [chloroplast] + 0.0162694 prot_G01576 [chloroplast] + 0.0266649 prot_G01619 [chloroplast] + 0.0033811 prot_G01740 [chloroplast] + 0.0144323 prot_P56761 [chloroplast] + 0.00342562 prot_P56779 [chloroplast] + 0.00150243 prot_P56781 [chloroplast] + 0.0025454 prot_P56782 [chloroplast] + 0.00239724 prot_P56790 [chloroplast] + 0.00163125 prot_P60129 [chloroplast] + 0.00139477 prot_P61839 [chloroplast] + 0.00161446 prot_P62095 [chloroplast] + 0.00152104 prot_P62100 [chloroplast] + 0.00138054 prot_P62109 [chloroplast] + 0.00172321 prot_P62113 [chloroplast] -> O2, oxygen [chloroplast] + 4 H+, proton [thylakoidLumen] + 2 Plastoquinol-9 [chloroplast]
   Genes: ATTanz_1_CG10110 and ATTanz_1_CG10500 and ATTanz_1_CG10730 and ATTanz_1_CG11160 and ATTanz_1_1G15490 and ATTanz_1_1G42390 and ATTanz_1_1G59910 and ATTanz_1_1G70640 and ATTanz_1_2G14190 and ATTanz_1_2G29960 and ATTanz_1_3G30260 and ATTanz_1_4G14150 and ATTanz_1_5G66040 and AtCg00070 and AtCg00080 and AtCg00220 and AtCg00270 and AtCg00300 and AtCg00550 and AtCg00560 and AtCg00570 and AtCg00580 and AtCg00690 and AtCg00700
   KEGG R09503; MetaNetX MNXR112923

2684. photosystem II, EC 1.10.3.9
   2 H2O, water [chloroplast] + 4 H+, proton [chloroplast] + 4 Photon [chloroplast] + 2 Plastoquinone-9 [chloroplast] + 0.00847227 prot_G00024 [chloroplast] + 0.00585607 prot_G00137 [chloroplast] + 0.00852701 prot_G00232 [chloroplast] + 0.0043989 prot_G00284 [chloroplast] + 0.00411388 prot_G00503 [chloroplast] + 0.00354605 prot_G00579 [chloroplast] + 0.00334461 prot_G00816 [chloroplast] + 0.00747528 prot_G01199 [chloroplast] + 0.0106338 prot_G01365 [chloroplast] + 0.0033811 prot_G01568 [chloroplast] + 0.0170967 prot_G01639 [chloroplast] + 0.0266649 prot_G01696 [chloroplast] + 0.0118793 prot_G01726 [chloroplast] + 0.0144323 prot_P56761 [chloroplast] + 0.00342562 prot_P56779 [chloroplast] + 0.00150243 prot_P56781 [chloroplast] + 0.0025454 prot_P56782 [chloroplast] + 0.00239724 prot_P56790 [chloroplast] + 0.00163125 prot_P60129 [chloroplast] + 0.00139477 prot_P61839 [chloroplast] + 0.00161446 prot_P62095 [chloroplast] + 0.00152104 prot_P62100 [chloroplast] + 0.00138054 prot_P62109 [chloroplast] + 0.00172321 prot_P62113 [chloroplast] -> O2, oxygen [chloroplast] + 4 H+, proton [thylakoidLumen] + 2 Plastoquinol-9 [chloroplast]
   Genes: ATTanz_1_CG10040 and ATTanz_1_CG10590 and ATTanz_1_CG10930 and ATTanz_1_CG10940 and ATTanz_1_1G15490 and ATTanz_1_1G42390 and ATTanz_1_1G59910 and ATTanz_1_1G70640 and ATTanz_1_2G14190 and ATTanz_1_2G29960 and ATTanz_1_3G30260 and ATTanz_1_4G14150 and ATTanz_1_5G66040 and AtCg00070 and AtCg00080 and AtCg00220 and AtCg00270 and AtCg00300 and AtCg00550 and AtCg00560 and AtCg00570 and AtCg00580 and AtCg00690 and AtCg00700
   KEGG R09503; MetaNetX MNXR112923

2685. photosystem II, EC 1.10.3.9
   2 H2O, water [chloroplast] + 4 H+, proton [chloroplast] + 4 Photon [chloroplast] + 2 Plastoquinone-9 [chloroplast] + 0.00847227 prot_G00024 [chloroplast] + 0.00585607 prot_G00137 [chloroplast] + 0.00852701 prot_G00232 [chloroplast] + 0.0043989 prot_G00284 [chloroplast] + 0.00411388 prot_G00503 [chloroplast] + 0.00354605 prot_G00579 [chloroplast] + 0.00334461 prot_G00816 [chloroplast] + 0.00747528 prot_G01199 [chloroplast] + 0.0106338 prot_G01365 [chloroplast] + 0.0033811 prot_G01568 [chloroplast] + 0.0170967 prot_G01639 [chloroplast] + 0.0118793 prot_G01706 [chloroplast] + 0.014829 prot_G01779 [chloroplast] + 0.0144323 prot_P56761 [chloroplast] + 0.00342562 prot_P56779 [chloroplast] + 0.00150243 prot_P56781 [chloroplast] + 0.0025454 prot_P56782 [chloroplast] + 0.00239724 prot_P56790 [chloroplast] + 0.00163125 prot_P60129 [chloroplast] + 0.00139477 prot_P61839 [chloroplast] + 0.00161446 prot_P62095 [chloroplast] + 0.00152104 prot_P62100 [chloroplast] + 0.00138054 prot_P62109 [chloroplast] + 0.00172321 prot_P62113 [chloroplast] -> O2, oxygen [chloroplast] + 4 H+, proton [thylakoidLumen] + 2 Plastoquinol-9 [chloroplast]
   Genes: ATTanz_1_CG10190 and ATTanz_1_CG10430 and ATTanz_1_CG10930 and ATTanz_1_CG10940 and ATTanz_1_1G15490 and ATTanz_1_1G42390 and ATTanz_1_1G59910 and ATTanz_1_1G70640 and ATTanz_1_2G14190 and ATTanz_1_2G29960 and ATTanz_1_3G30260 and ATTanz_1_4G14150 and ATTanz_1_5G66040 and AtCg00070 and AtCg00080 and AtCg00220 and AtCg00270 and AtCg00300 and AtCg00550 and AtCg00560 and AtCg00570 and AtCg00580 and AtCg00690 and AtCg00700
   KEGG R09503; MetaNetX MNXR112923

Subsystem: Lightreactions